Gut microbiome atlas model msp_1007: Amino sugar and nucleotide sugar metabolism
Organism: [Coprobacillus] sp. CAG:698 (metagenomic species pangenome msp_1007)
20 reactions.
The model file names no subsystems; reactions are grouped by the subsystem or pathway that their identifiers have in BiGG, VMH, KEGG or MetaCyc, so a group may be only a fragment of its pathway.

1. Hexosaminidase (rxn00016), EC 3.2.1.52
   H2O + Chitobiose => 2 N-Acetyl-D-glucosamine  (cytosol)

2. ATP:N-acetyl-D-glucosamine 6-phosphotransferase (rxn00892), EC 2.7.1.59
   ATP + N-Acetyl-D-glucosamine => ADP + N-Acetyl-D-glucosamine 6-phosphate  (cytosol)

3. N-Acetyl-D-glucosamine-6-phosphate amidohydrolase (rxn01484), EC 3.5.1.25
   H2O + N-Acetyl-D-glucosamine 6-phosphate => Acetate + D-Glucosamine phosphate  (cytosol)

4. D-Glucosamine-6-phosphate ketol-isomerase(deaminating) (rxn00552), EC 3.5.99.6
   H2O + D-Glucosamine phosphate <=> NH3 + D-fructose-6-phosphate  (cytosol)

5. Acetyl-CoA:D-glucosamine-6-phosphate N-acetyltransferase (rxn01483), EC 2.3.1.4
   Acetyl-CoA + D-Glucosamine phosphate => CoA + H+ + N-Acetyl-D-glucosamine 6-phosphate  (cytosol)

6. D-Glucosamine 1-phosphate 1,6-phosphomutase (rxn01485), EC 5.4.2.10, 5.4.2.2
   D-Glucosamine1-phosphate <=> D-Glucosamine phosphate  (cytosol)

7. UDPglucose 4,6-hydro-lyase (rxn00215), EC 4.2.1.76
   UDP-glucose => H2O + UDP-4-oxo-6-deoxy-D-glucose  (cytosol)

8. ATP:D-glucosamine phosphotransferase (rxn01439), EC 2.7.1.1, 2.7.1.8
   ATP + GLUM => ADP + D-Glucosamine phosphate  (cytosol)

9. CDP-4-dehydro-3,6-dideoxy-D-glucose:NAD+ 3-oxydoreductase (rxn02432), EC 1.17.1.1
   NADH + H+ + CDP-4-dehydro-6-deoxy-D-glucose => H2O + NAD + CDP-4-dehydro-3,6-dideoxy-D-glucose  (cytosol)

10. CDP-4-dehydro-3,6-dideoxy-D-glucose:NADP+ 3-oxydoreductase (rxn02433), EC 1.17.1.1
   NADPH + H+ + CDP-4-dehydro-6-deoxy-D-glucose => H2O + NADP + CDP-4-dehydro-3,6-dideoxy-D-glucose  (cytosol)

11. Acetyl-CoA:D-glucosamine-1-phosphate N-acetyltransferase (rxn03638), EC 2.3.1.157, 2.3.1.4
   Acetyl-CoA + D-Glucosamine1-phosphate => CoA + H+ + N-Acetyl-D-glucosamine1-phosphate  (cytosol)

12. UTP:N-acetyl-alpha-D-glucosamine-1-phosphate uridylyltransferase (rxn00293), EC 2.7.7.23
   UTP + N-Acetyl-D-glucosamine1-phosphate <=> PPi + UDP-N-acetylglucosamine  (cytosol)

13. UDP-N-acetyl-D-glucosamine 2-epimerase (rxn00297), EC 5.1.3.14
   UDP-N-acetylglucosamine <=> UDP-N-acetyl-D-mannosamine  (cytosol)

14. rxn01953, EC 3.1.4.-, 5.1.3.14
   H2O + UDP-N-acetyl-D-mannosamine => UDP + N-Acetyl-D-mannosamine  (cytosol)

15. UDP-N-acetyl-D-mannosamine:NAD+ 1-oxidoreductase (rxn02377), EC 1.1.1.-
   H2O + 2 NAD + UDP-N-acetyl-D-mannosamine => 2 NADH + 3 H+ + UDP-N-acetyl-D-mannosaminouronate  (cytosol)

16. Phosphoenolpyruvate:UDP-N-acetyl-D-glucosamine (rxn00461), EC 2.5.1.7
   UDP-N-acetylglucosamine + Phosphoenolpyruvate <=> Phosphate + H+ + UDP-N-acetylglucosamine enolpyruvate  (cytosol)

17. UDP-N-acetylmuramate:NADP+ oxidoreductase (rxn02284), EC 1.1.1.158
   NADH + H+ + UDP-N-acetylglucosamine enolpyruvate => NAD + UDP-MurNAc  (cytosol)

18. UDP-N-acetylmuramate:NADP+ oxidoreductase (rxn02285), EC 1.1.1.158
   NADPH + H+ + UDP-N-acetylglucosamine enolpyruvate => NADP + UDP-MurNAc  (cytosol)

19. rxn07476, EC 2.7.8.-
   Undecaprenylphosphate + UDP-L-Ara4FN <=> UDP + Undecaprenyl phosphate alpha-L-Ara4FN  (cytosol)

20. N-acetylmuramate 6-phosphate hydrolase (rxn08044), EC 4.2.1.126
   H2O + MurNAc 6-phosphate => D-Lactate + N-Acetyl-D-glucosamine 6-phosphate  (cytosol)